1975706.0 (lanl/friendlyNets): Cysteine and methionine metabolism
Organism: Streptococcus sp. FDAARGOS_256
17 reactions and 14 genes.
The model file names no subsystems; reactions are grouped by the subsystem or pathway that their identifiers have in BiGG, VMH, KEGG or MetaCyc, so a group may be only a fragment of its pathway.

- Acetyl-CoA + L-Serine → CoA + O-Acetyl-L-serine in the cytosol. acetyl-CoA:L-serine O-acetyltransferase (EC 2.3.1.30), encoded by WP_070657773.1.
- H2S + O-Acetyl-L-serine → Acetate + L-Cysteine in the cytosol. O3-acetyl-L-serine:hydrogen-sulfide 2-amino-2-carboxyethyltransferase (EC 2.5.1.47, 2.5.1.65), encoded by WP_001029449.1.
- L-Cysteine + O-Acetyl-L-homoserine ⇌ Acetate + H+ + Cystathionine in the cytosol. O-Acetyl-L-homoserine succinate-lyase (adding cysteine) (EC 2.5.1.48), encoded by WP_095725897.1.
- L-Cysteine + O-Acetyl-L-homoserine ⇌ (2R)-2-azaniumyl-4-{[(2R)-2-azaniumyl-2-carboxylatoethyl]sulfanyl}butanoate + Acetate + H+ in the cytosol. RXN-721, encoded by WP_095725897.1.
- L-Cysteine + O-Succinyl-L-homoserine ⇌ Succinate + H+ + (2R)-2-azaniumyl-4-{[(2R)-2-azaniumyl-2-carboxylatoethyl]sulfanyl}butanoate in the cytosol. O-Succinyl-L-homoserine succinate-lyase (adding cysteine) (EC 2.5.1.48, 4.2.99.9), encoded by WP_095725897.1 or WP_070684001.1.
- 2-Oxoglutarate + L-Cysteine ⇌ Mercaptopyruvate + L-Glutamate in the cytosol. L-Cysteine:2-oxoglutarate aminotransferase (EC 2.6.1.1, 2.6.1.3), encoded by WP_057489462.1 or WP_000712266.1.
- H2O + S-Adenosyl-homocysteine ⇌ Adenine + S-Ribosylhomocysteine in the cytosol. S-Adenosyl-L-homocysteine homocysteinylribohydrolase (EC 3.2.2.9), encoded by WP_095726481.1.
- 5-Methylthioadenosine + H2O ⇌ Adenine + 5-Methylthio-D-ribose in the cytosol. Methylthioadenosine methylthioribohydrolase (EC 3.2.2.16, 3.2.2.9), encoded by WP_095726481.1 and WP_095726481.1.
- H2S + O-Acetyl-L-homoserine → Acetate + Homocysteine in the cytosol. O-acetyl-L-homoserine:hydrogen sulfide S-(3-amino-3-carboxypropyl)transferase (EC 2.5.1.49, 4.2.99.10), encoded by WP_070684001.1.
- Homocysteine + 5-Methyltetrahydropteroyltri-L-glutamate ⇌ L-Methionine + Tetrahydropteroyltri-L-glutamate in the cytosol. 5-Methyltetrahydropteroyltri-L-glutamate:L-homocysteine S-methyltransferase (EC 2.1.1.14), encoded by WP_042902786.1.
- H2O + ATP + L-Methionine → Phosphate + PPi + S-Adenosyl-L-methionine + H+ in the cytosol. ATP:L-methionine S-adenosyltransferase (EC 2.5.1.6), encoded by WP_049478868.1.
- H2O + L-Methionine + trdox ⇌ L-Methionine S-oxide + trdrd in the cytosol. L-methionine:oxidized-thioredoxin S-oxidoreductase (EC 1.8.4.13, 1.8.4.14), encoded by WP_084942711.1 or WP_000998578.1 or WP_095725963.1.
- O-Acetyl-L-homoserine + H2S2O3 + trdrd → Acetate + H+ + Sulfite + Homocysteine + trdox in the cytosol. O-acetyl-L-homoserine acetate-lyase (L-homocysteine forming), encoded by WP_070684001.1.
- S-Adenosylmethioninamine + Putrescine → H+ + 5-Methylthioadenosine + Spermidine in the cytosol. S-Adenosylmethioninamine:putrescine 3-aminopropyltransferase (EC 2.5.1.16), encoded by WP_000366719.1.
- Succinyl-CoA + L-Homoserine → CoA + O-Succinyl-L-homoserine in the cytosol. Succinyl-CoA:L-homoserine O-succinyltransferase (EC 2.3.1.46), encoded by WP_001122696.1.
- O-Succinyl-L-homoserine + H2S → Succinate + Homocysteine in the cytosol. O4-succinyl-L-homoserine:hydrogen sulfide S-(3-amino-3-carboxypropyl)transferase (EC 2.5.1.-, 2.5.1.48), encoded by WP_095725897.1 or WP_070684001.1.
- H2O + O-Succinyl-L-homoserine → NH3 + Succinate + H+ + 2-Oxobutyrate in the cytosol. O-Succinyl-L-homoserine succinate-lyase (deaminating; 2-oxobutanoate-forming) (EC 2.5.1.48, 4.3.1.-), encoded by WP_095725897.1.